Nucleotide Salvage Pathway in Limosilactobacillus reuteri
Subsystem of Lreu_CF48_3A (Lactobacillus_reuteri_MM41A_GEM), a genome-scale metabolic model of Limosilactobacillus reuteri. It holds 89 reactions and 74 genes.
The model file names no subsystems; reactions are grouped by the subsystem or pathway that their identifiers have in BiGG, VMH, KEGG or MetaCyc, so a group may be only a fragment of its pathway.

- AMP + ATP <-> 2 ADP in the cytosol. Adenylate kinase (EC 2.7.4.3), encoded by HMPREF0534_RS10175.
- AMP + GTP <-> ADP + GDP in the cytosol. Adentylate kinase (GTP) (EC 2.7.4.10, 2.7.4.4), encoded by HMPREF0534_RS10175.
- AMP + ITP <-> ADP + IDP in the cytosol. Adentylate kinase (ITP), encoded by HMPREF0534_RS10175.
- ADPribose + H2O -> AMP + 2 H+ + Alpha-D-Ribose 5-phosphate in the cytosol. ADPribose diphosphatase (EC 3.6.1.13), encoded by (HMPREF0534_RS07160 or LLMG_RS10755_missing) or (lp_1790_missing or lp_2762_missing or HMPREF0534_RS07160).
- 2 ATP + H+ -> P1,P4-Bis(5'-adenosyl) tetraphosphate + Diphosphate in the cytosol. Ap4A synthetase (EC 2.7.7.-), encoded by HMPREF0534_RS05220.
- P1,P4-Bis(5'-adenosyl) tetraphosphate + H2O -> 2 ADP + 2 H+ in the cytosol. bis(5'-nucleosyl)-tetraphosphatase (EC 3.6.1.41), encoded by HMPREF0534_RS06210.
- Cytosine + H2O + H+ -> Ammonium + Uracil in the cytosol. Cytosine deaminase (EC 3.5.4.1), encoded by HMPREF0534_RS02690 or HMPREF0534_RS05285.
- 5,6-dihydrouracil + Nicotinamide adenine dinucleotide <-> H+ + Nicotinamide adenine dinucleotide - reduced + Uracil in the cytosol. Dihydrouracil dehydrogenase (NAD) (EC 1.3.1.1), encoded by HMPREF0534_RS03640 and HMPREF0534_RS03635.
- Deoxyuridine + Phosphate <-> 2-Deoxy-D-ribose 1-phosphate + Uracil in the cytosol. Deoxyuridine phosphorylase (EC 2.4.2.1, 2.4.2.2, 2.4.2.3, 2.4.2.4), encoded by HMPREF0534_RS01965 or HMPREF0534_RS01970.
- Deoxyadenosine + Phosphate <-> 2-Deoxy-D-ribose 1-phosphate + Adenine in the cytosol. Purine-nucleoside phosphorylase (Deoxyadenosine) (EC 2.4.2.1), encoded by HMPREF0534_RS01970.
- Deoxyguanosine + Phosphate <-> 2-Deoxy-D-ribose 1-phosphate + Guanine in the cytosol. Purine-nucleoside phosphorylase (Deoxyguanosine) (EC 2.4.2.1, 2.4.2.4), encoded by b2407_missing or HMPREF0534_RS01970.
- Deoxyinosine + Phosphate <-> 2-Deoxy-D-ribose 1-phosphate + Hypoxanthine in the cytosol. Purine-nucleoside phosphorylase (Deoxyinosine) (EC 2.4.2.1, 2.4.2.4), encoded by HMPREF0534_RS01970 or b2407_missing.
- Phosphate + Thymidine <-> 2-Deoxy-D-ribose 1-phosphate + Thymine in the cytosol. Thymidine phosphorylase (EC 2.4.2.2, 2.4.2.4), encoded by HMPREF0534_RS01965.
- Hypoxanthine + 5-Phospho-alpha-D-ribose 1-diphosphate -> IMP + Diphosphate in the cytosol. Hypoxanthine phosphoribosyltransferase (Hypoxanthine) (EC 2.4.2.8), encoded by (LLMG_RS05050_missing or HMPREF0534_RS05240) or (b0238_missing or HMPREF0534_RS01360).
- H2O + IMP -> Inosine + Phosphate in the cytosol. 5'-nucleotidase (IMP) (EC 3.1.3.5, 3.1.3.99), encoded by HMPREF0534_RS09010.
- H2O + Inosine -> Hypoxanthine + D-Ribose in the cytosol. Inosine hydrolase (EC 3.2.2.1, 3.2.2.2, 3.2.2.8), encoded by HMPREF0534_RS00955 or lp_2825_missing or HMPREF0534_RS01910.
- Inosine + Phosphate <-> Hypoxanthine + Alpha-D-Ribose 1-phosphate in the cytosol. Purine-nucleoside phosphorylase (Inosine) (EC 2.4.2.1, 2.4.2.15), encoded by b2407_missing or HMPREF0534_RS01970.
- Adenosine + Phosphate <-> Adenine + Alpha-D-Ribose 1-phosphate in the cytosol. Purine-nucleoside phosphorylase (Adenosine) (EC 2.4.2.1), encoded by HMPREF0534_RS01970.
- Adenine + 5-Phospho-alpha-D-ribose 1-diphosphate -> AMP + Diphosphate in the cytosol. Adenine phosphoribosyltransferase (EC 2.4.2.7, 2.4.2.8), encoded by HMPREF0534_RS05075 or (HMPREF0534_RS05240 or HMPREF0534_RS01360).
- Guanosine + Phosphate <-> Guanine + Alpha-D-Ribose 1-phosphate in the cytosol. Purine-nucleoside phosphorylase (Guanosine) (EC 2.4.2.1, 2.4.2.15), encoded by b2407_missing or HMPREF0534_RS01970.
- Guanine + 5-Phospho-alpha-D-ribose 1-diphosphate -> GMP + Diphosphate in the cytosol. Guanine phosphoribosyltransferase (EC 2.4.2.22, 2.4.2.7, 2.4.2.8), encoded by (LLMG_RS05050_missing or HMPREF0534_RS05240) or (HMPREF0534_RS01360 or b0238_missing).
- ATP + GMP <-> ADP + GDP in the cytosol. Guanylate kinase (GMP:ATP) (EC 2.7.4.8), encoded by HMPREF0534_RS08605 or HMPREF0534_RS09160.
- GMP + H2O -> Guanosine + Phosphate in the cytosol. 5'-nucleotidase (GMP) (EC 3.1.3.5), encoded by (b2361_missing or b2744_missing or b3399_missing or HMPREF0534_RS07505) or HMPREF0534_RS09010.
- Phosphate + Xanthosine <-> Alpha-D-Ribose 1-phosphate + Xanthine in the cytosol. Purine-nucleoside phosphorylase (Xanthosine) (EC 2.4.2.-, 2.4.2.1), encoded by HMPREF0534_RS01970.
- Phosphate + Uridine <-> Alpha-D-Ribose 1-phosphate + Uracil in the cytosol. pyrimidine-nucleoside phosphorylase (uracil) (EC 2.4.2.2, 2.4.2.3), encoded by HMPREF0534_RS01965.
- 5-Phospho-alpha-D-ribose 1-diphosphate + Uracil -> Diphosphate + UMP in the cytosol. Uracil phosphoribosyltransferase (EC 2.4.2.9), encoded by HMPREF0534_RS09810.
- H2O + UMP -> Phosphate + Uridine in the cytosol. 5'-nucleotidase (UMP) (EC 3.1.3.5), encoded by (b4374_missing or b2744_missing or HMPREF0534_RS07505) or HMPREF0534_RS09010.
- ATP + Uridine -> ADP + H+ + UMP in the cytosol. Uridine kinase  ATPUridine (EC 2.7.1.213, 2.7.1.48), encoded by HMPREF0534_RS04085.
- ATP + UMP -> ADP + UDP in the cytosol. UMP kinase (EC 2.7.4.14, 2.7.4.22, 2.7.4.4), encoded by HMPREF0534_RS04110 or HMPREF0534_RS04940.
- GTP + Uridine -> GDP + H+ + UMP in the cytosol. Uridine kinase (GTP:Uridine) (EC 2.7.1.48), encoded by HMPREF0534_RS04085.
- 5-Phospho-alpha-D-ribose 1-diphosphate + Xanthine -> Diphosphate + Xanthosine 5'-phosphate in the cytosol. Xanthine phosphoribosyltransferase (EC 2.4.2.22, 2.4.2.8), encoded by HMPREF0534_RS10100.
- H2O + Xanthosine 5'-phosphate -> Phosphate + Xanthosine in the cytosol. 5'-nucleotidase (XMP) (EC 3.1.3.5), encoded by HMPREF0534_RS09010.
- H2O + Xanthosine -> D-Ribose + Xanthine in the cytosol. Xanthosine hydrolase (EC 3.2.2.1), encoded by HMPREF0534_RS00955 or lp_2825_missing or HMPREF0534_RS01910.
- ATP + CMP <-> ADP + CDP in the cytosol. Cytidylate kinase (CMP) (EC 2.7.4.14, 2.7.4.25), encoded by HMPREF0534_RS04110.
- ATP + CDP <-> ADP + CTP in the cytosol. Nucleoside-diphosphate kinase (ATP:CDP) (EC 2.7.4.6), encoded by HMPREF0534_RS04650 or (HMPREF0534_RS05550 or HMPREF0534_RS10175).
- CTP + H2O -> CDP + H+ + Phosphate in the cytosol. Nucleoside-triphosphatase (CTP) (EC 3.6.1.15, 3.6.1.5), encoded by HMPREF0534_RS08565.
- CDP + Reduced thioredoxin -> DCDP + H2O + Oxidized thioredoxin in the cytosol. Ribonucleoside-diphosphate reductase (CDP) (EC 1.17.4.1), encoded by HMPREF0534_RS02700 and HMPREF0534_RS02705.
- ATP + DCMP <-> ADP + DCDP in the cytosol. Cytidylate kinase (dCMP) (EC 2.7.4.13, 2.7.4.14, 2.7.4.25), encoded by HMPREF0534_RS04110.
- ATP + DCDP <-> ADP + DCTP in the cytosol. Nucleoside-diphosphate kinase (ATP:dCDP) (EC 2.7.4.6), encoded by HMPREF0534_RS10175 or HMPREF0534_RS05550.
- CDP + Glutaredoxin (reduced) -> DCDP + Glutaredoxin (oxidized) + H2O in the cytosol. Ribonucleoside-diphosphate reductase (CDP) (glutaredoxin), encoded by (HMPREF0534_RS02705 and HMPREF0534_RS02700 and b1064_missing) or (b0849_missing and HMPREF0534_RS02705 and HMPREF0534_RS02700) or (HMPREF0534_RS02705 and HMPREF0534_RS02700 and b3610_missing) or (HMPREF0534_RS02705 and HMPREF0534_RS02700 and b1654_missing).
- CTP + Reduced thioredoxin -> DCTP + H2O + Oxidized thioredoxin in the cytosol. Ribonucleoside triphosphate reductase  CTP (EC 1.17.4.2), encoded by ((LLMG_RS07755_missing or HMPREF0534_RS03595) or (HMPREF0534_RS00415 or HMPREF0534_RS03595)) or (HMPREF0534_RS03595 or HMPREF0534_RS06655 or HMPREF0534_RS00415).
- CTP + 2 Flavodoxin reduced + 2 H+ -> DCTP + 2 Flavodoxin semi oxidized + H2O in the cytosol. Ribonucleoside-triphosphate reductase (CTP) (flavodoxin), encoded by (b2895_missing and HMPREF0534_RS03595) or (HMPREF0534_RS03595 and b3924_missing and b0684_missing and HMPREF0534_RS03600) or (HMPREF0534_RS03595 and b3924_missing and b2895_missing and HMPREF0534_RS03600) or (b0684_missing and HMPREF0534_RS03595).
- ATP + DAMP <-> ADP + DADP in the cytosol. Deoxyadenylate kinase (EC 2.7.4.11, 2.7.4.13, 2.7.4.3), encoded by HMPREF0534_RS10175.
- ATP + DADP <-> ADP + DATP in the cytosol. Nucleoside-diphosphate kinase (ATP:dADP) (EC 2.7.4.6), encoded by HMPREF0534_RS10175 or HMPREF0534_RS05550.
- ATP + DGMP <-> ADP + DGDP in the cytosol. Deoxyguanylate kinase (dGMP:ATP) (EC 2.7.4.12, 2.7.4.13, 2.7.4.8), encoded by HMPREF0534_RS08605.
- ATP + DGDP <-> ADP + DGTP in the cytosol. Nucleoside-diphosphate kinase (ATP:dGDP) (EC 2.7.4.6), encoded by HMPREF0534_RS10175 or HMPREF0534_RS05550.
- H+ + Malonate semialdehyde + Nicotinamide adenine dinucleotide phosphate - reduced -> 3-Hydroxypropanoate + Nicotinamide adenine dinucleotide phosphate in the cytosol. Malonic semialdehyde reductase (EC 1.1.1.-, 1.1.1.298), encoded by b1008_missing or HMPREF0534_RS05085.
- ATP + GDP <-> ADP + GTP in the cytosol. Nucleoside-diphosphate kinase (ATP:GDP) (EC 2.7.4.6), encoded by HMPREF0534_RS04650 or (HMPREF0534_RS10175 or HMPREF0534_RS05550).
- ATP + UDP <-> ADP + UTP in the cytosol. Nucleoside-diphosphate kinase (ATP:UDP) (EC 2.7.4.6), encoded by HMPREF0534_RS10175 or HMPREF0534_RS05550.
- Reduced thioredoxin + UTP -> DUTP + H2O + Oxidized thioredoxin in the cytosol. Ribonucleoside triphosphate reductase  UTP (EC 1.17.4.2), encoded by ((LLMG_RS07755_missing or HMPREF0534_RS03595) or (HMPREF0534_RS00415 or HMPREF0534_RS03595)) or (HMPREF0534_RS03595 or HMPREF0534_RS06655 or HMPREF0534_RS00415).
- DUTP + H2O -> DUMP + H+ + Diphosphate in the cytosol. DUTP diphosphatase (EC 3.6.1.-, 3.6.1.23, 3.6.1.9), encoded by LLMG_RS04195_missing or HMPREF0534_RS02810.
- DUMP + H2O -> Deoxyuridine + Phosphate in the cytosol. 5'-nucleotidase (dUMP) (EC 3.1.3.5, 3.1.3.89), encoded by HMPREF0534_RS09010.
- ATP + Deoxyuridine -> ADP + DUMP + H+ in the cytosol. Deoxyuridine kinase (ATP:Deoxyuridine) (EC 2.7.1.145, 2.7.1.21), encoded by HMPREF0534_RS09835.
- DUMP + 5,10-Methylenetetrahydrofolate -> 7,8-Dihydrofolate + DTMP in the cytosol. Thymidylate synthase (EC 2.1.1.45), encoded by HMPREF0534_RS04145.
- ATP + DTMP <-> ADP + DTDP in the cytosol. DTMP kinase (EC 2.7.4.12, 2.7.4.13, 2.7.4.9), encoded by HMPREF0534_RS02665.
- ATP + DTDP <-> ADP + DTTP in the cytosol. Nucleoside-diphosphate kinase (ATP:dTDP) (EC 2.7.4.6), encoded by HMPREF0534_RS10175 or HMPREF0534_RS05550.
- DTMP + H2O -> Phosphate + Thymidine in the cytosol. 5'-nucleotidase (dTMP) (EC 3.1.3.35, 3.1.3.5, 3.1.3.89), encoded by HMPREF0534_RS09010.
- ATP + Thymidine -> ADP + DTMP + H+ in the cytosol. Thymidine kinase (ATP:thymidine) (EC 2.7.1.145, 2.7.1.21), encoded by HMPREF0534_RS09835.
- ATP + DUMP -> ADP + DUDP in the cytosol. Uridylate kinase (dUMP) (EC 2.7.4.13, 2.7.4.4, 2.7.4.9), encoded by HMPREF0534_RS04940 or HMPREF0534_RS04110.
- ATP + DUDP <-> ADP + DUTP in the cytosol. Nucleoside-diphosphate kinase (ATP:dUDP) (EC 2.7.4.6), encoded by HMPREF0534_RS10175 or HMPREF0534_RS05550.
- 2 Flavodoxin reduced + 2 H+ + UTP -> DUTP + 2 Flavodoxin semi oxidized + H2O in the cytosol. Ribonucleoside-triphosphate reductase (UTP) (flavodoxin), encoded by (b0684_missing and HMPREF0534_RS03595) or (HMPREF0534_RS03595 and b3924_missing and b0684_missing and HMPREF0534_RS03600) or (HMPREF0534_RS03595 and b3924_missing and b2895_missing and HMPREF0534_RS03600) or (b2895_missing and HMPREF0534_RS03595).
- ATP + H+ + Nicotinate D-ribonucleotide -> Deamino-NAD+ + Diphosphate in the cytosol. Nicotinate-nucleotide adenylyltransferase (EC 2.7.7.1, 2.7.7.18), encoded by LLMG_RS01240_missing or HMPREF0534_RS03985.
- DCMP + H2O -> Deoxycytidine + Phosphate in the cytosol. 5'-nucleotidase (dCMP) (EC 3.1.3.5, 3.1.3.89), encoded by HMPREF0534_RS09010.
- Deoxycytidine + H2O + H+ -> Deoxyuridine + Ammonium in the cytosol. deoxycytidine deaminase (EC 3.5.4.5), encoded by HMPREF0534_RS05160.
- CMP + H2O -> Cytidine + Phosphate in the cytosol. 5'-nucleotidase (CMP) (EC 3.1.3.5, 3.1.3.91), encoded by (b2744_missing or HMPREF0534_RS07505) or HMPREF0534_RS09010.
- Cytidine + H2O + H+ -> Ammonium + Uridine in the cytosol. cytidine deaminase (EC 3.5.4.5), encoded by HMPREF0534_RS05160.
- ATP + Cytidine -> ADP + CMP + H+ in the cytosol. ATP:cytidine 5'-phosphotransferase (EC 2.7.1.213, 2.7.1.48), encoded by HMPREF0534_RS04085.
- Cytidine + GTP -> CMP + GDP + H+ in the cytosol. Cytidine kinase (GTP) (EC 2.7.1.213, 2.7.1.48), encoded by HMPREF0534_RS04085.
- DAMP + H2O -> Deoxyadenosine + Phosphate in the cytosol. 5'-nucleotidase (dAMP) (EC 3.1.3.5, 3.1.3.89), encoded by HMPREF0534_RS09010.
- Deoxyadenosine + H2O + H+ -> Deoxyinosine + Ammonium in the cytosol. Deoxyadenosine deaminase (EC 3.5.4.4), encoded by HMPREF0534_RS02690.
- AMP + H2O -> Adenosine + Phosphate in the cytosol. 5'-nucleotidase (AMP) (EC 3.1.3.5), encoded by (b3399_missing or b2744_missing or b2361_missing or HMPREF0534_RS07505) or HMPREF0534_RS09010.
- Adenosine + H2O + H+ -> Inosine + Ammonium in the cytosol. Adenosine deaminase (EC 3.5.4.4), encoded by HMPREF0534_RS02690 or LLMG_RS01565_missing.
- Adenosine + ATP -> ADP + AMP + H+ in the cytosol. Adenosine kinase (EC 2.7.1.20, 2.7.1.74), encoded by HMPREF0534_RS10175.
- DGMP + H2O -> Deoxyguanosine + Phosphate in the cytosol. 5'-nucleotidase (dGMP) (EC 3.1.3.5, 3.1.3.89), encoded by HMPREF0534_RS09010.
- H2O + ITP -> H+ + IDP + Phosphate in the cytosol. Nucleoside-triphosphatase (ITP) (EC 3.6.1.-, 3.6.1.5), encoded by HMPREF0534_RS08565 or b4394_missing.
- GTP + H2O -> GDP + H+ + Phosphate in the cytosol. Nucleoside-triphosphatase (GTP) (EC 3.6.1.15, 3.6.1.5, 3.6.5.1, 3.6.5.2, 3.6.5.3, 3.6.5.4, 3.6.5.5, 3.6.5.6), encoded by b3590_missing or b2918_missing or b4352_missing or HMPREF0534_RS08565 or b2727_missing or b2173_missing or HMPREF0534_RS09210.
- DITP(4-) + H2O -> DIMP + H+ + Diphosphate in the cytosol. Nucleoside triphosphate pyrophosphorylase (ditp) (EC 3.6.1.-, 3.6.1.66), encoded by HMPREF0534_RS07610.
- H2O + XTP -> H+ + Diphosphate + Xanthosine 5'-phosphate in the cytosol. Nucleoside triphosphate pyrophosphorylase (xtp) (EC 3.6.1.-, 3.6.1.66), encoded by HMPREF0534_RS07610.
- H2O + ITP -> H+ + IMP + Diphosphate in the cytosol. Nucleoside triphosphate pyrophosphorylase (itp) (EC 3.6.1.-, 3.6.1.8, 3.6.1.9), encoded by HMPREF0534_RS07610.
- ADP + Reduced thioredoxin -> DADP + H2O + Oxidized thioredoxin in the cytosol. Ribonucleoside-diphosphate reductase (ADP) (EC 1.17.4.1), encoded by (HMPREF0534_RS02705 and HMPREF0534_RS02700 and HMPREF0534_RS07625) or (HMPREF0534_RS02705 and HMPREF0534_RS02700 and HMPREF0534_RS03900) or (HMPREF0534_RS02705 and HMPREF0534_RS02700 and HMPREF0534_RS00070).
- ADP + Glutaredoxin (reduced) -> DADP + Glutaredoxin (oxidized) + H2O in the cytosol. Ribonucleoside-diphosphate reductase (ADP) (glutaredoxin), encoded by (b0849_missing and HMPREF0534_RS02705 and HMPREF0534_RS02700) or (HMPREF0534_RS02705 and HMPREF0534_RS02700 and b1064_missing) or (HMPREF0534_RS02705 and HMPREF0534_RS02700 and b3610_missing) or (HMPREF0534_RS02705 and HMPREF0534_RS02700 and b1654_missing).
- GDP + Reduced thioredoxin -> DGDP + H2O + Oxidized thioredoxin in the cytosol. Ribonucleoside-diphosphate reductase (GDP) (EC 1.17.4.1), encoded by HMPREF0534_RS02700 and HMPREF0534_RS02705.
- GDP + Glutaredoxin (reduced) -> DGDP + Glutaredoxin (oxidized) + H2O in the cytosol. Ribonucleoside-diphosphate reductase (GDP) (glutaredoxin), encoded by (HMPREF0534_RS02705 and HMPREF0534_RS02700 and b1654_missing) or (b0849_missing and HMPREF0534_RS02705 and HMPREF0534_RS02700) or (HMPREF0534_RS02705 and HMPREF0534_RS02700 and b1064_missing) or (HMPREF0534_RS02705 and HMPREF0534_RS02700 and b3610_missing).
- Reduced thioredoxin + UDP -> DUDP + H2O + Oxidized thioredoxin in the cytosol. Ribonucleoside-diphosphate reductase (UDP) (EC 1.17.4.1), encoded by (HMPREF0534_RS02705 and HMPREF0534_RS02700 and HMPREF0534_RS07625) or (HMPREF0534_RS02705 and HMPREF0534_RS02700 and HMPREF0534_RS03900) or (HMPREF0534_RS02705 and HMPREF0534_RS02700 and HMPREF0534_RS00070).
- Glutaredoxin (reduced) + UDP -> DUDP + Glutaredoxin (oxidized) + H2O in the cytosol. Ribonucleoside-diphosphate reductase (UDP) (glutaredoxin), encoded by (HMPREF0534_RS02705 and HMPREF0534_RS02700 and b1654_missing) or (b0849_missing and HMPREF0534_RS02705 and HMPREF0534_RS02700) or (HMPREF0534_RS02705 and HMPREF0534_RS02700 and b3610_missing) or (HMPREF0534_RS02705 and HMPREF0534_RS02700 and b1064_missing).
- ATP + Reduced thioredoxin -> DATP + H2O + Oxidized thioredoxin in the cytosol. Ribonucleoside triphosphate reductase  ATP (EC 1.17.4.2), encoded by ((LLMG_RS07755_missing or HMPREF0534_RS03595) or (HMPREF0534_RS00415 or HMPREF0534_RS03595)) or (HMPREF0534_RS03595 or HMPREF0534_RS06655 or HMPREF0534_RS00415).
- ATP + 2 Flavodoxin reduced + 2 H+ -> DATP + 2 Flavodoxin semi oxidized + H2O in the cytosol. Ribonucleoside-triphosphate reductase (ATP) (flavodoxin), encoded by (b0684_missing and HMPREF0534_RS03595) or (HMPREF0534_RS03595 and b3924_missing and b0684_missing and HMPREF0534_RS03600) or (HMPREF0534_RS03595 and b3924_missing and b2895_missing and HMPREF0534_RS03600) or (b2895_missing and HMPREF0534_RS03595).
- GTP + Reduced thioredoxin -> DGTP + H2O + Oxidized thioredoxin in the cytosol. Ribonucleoside triphosphate reductase  GTP (EC 1.17.4.2), encoded by ((LLMG_RS07755_missing or HMPREF0534_RS03595) or (HMPREF0534_RS00415 or HMPREF0534_RS03595)) or (HMPREF0534_RS03595 or HMPREF0534_RS06655 or HMPREF0534_RS00415).
- 2 Flavodoxin reduced + GTP + 2 H+ -> DGTP + 2 Flavodoxin semi oxidized + H2O in the cytosol. Ribonucleoside-triphosphate reductase (GTP) (flavodoxin), encoded by (HMPREF0534_RS03595 and b3924_missing and b0684_missing and HMPREF0534_RS03600) or (HMPREF0534_RS03595 and b3924_missing and b2895_missing and HMPREF0534_RS03600) or (b2895_missing and HMPREF0534_RS03595) or (b0684_missing and HMPREF0534_RS03595).

Genes: HMPREF0534_RS02690, LLMG_RS01565_missing, HMPREF0534_RS10175, HMPREF0534_RS07160, LLMG_RS10755_missing, lp_1790_missing, lp_2762_missing, HMPREF0534_RS05075, HMPREF0534_RS05240, HMPREF0534_RS01360, HMPREF0534_RS06210, HMPREF0534_RS05220, HMPREF0534_RS05285, HMPREF0534_RS05160, HMPREF0534_RS04085, HMPREF0534_RS04110, HMPREF0534_RS08605, HMPREF0534_RS02665, HMPREF0534_RS03640, HMPREF0534_RS03635, HMPREF0534_RS09835, HMPREF0534_RS01965, HMPREF0534_RS01970, LLMG_RS04195_missing, HMPREF0534_RS02810, HMPREF0534_RS09160, LLMG_RS05050_missing, b0238_missing, HMPREF0534_RS00955, lp_2825_missing, HMPREF0534_RS01910, b1008_missing, HMPREF0534_RS05085, HMPREF0534_RS04650, HMPREF0534_RS05550, LLMG_RS01240_missing, HMPREF0534_RS03985, HMPREF0534_RS09010, b4374_missing, b2744_missing, HMPREF0534_RS07505, b3399_missing, b2361_missing, HMPREF0534_RS08565, b4394_missing, b3590_missing, b2918_missing, b4352_missing, b2727_missing, b2173_missing, HMPREF0534_RS09210, HMPREF0534_RS07610, b2407_missing, HMPREF0534_RS02705, HMPREF0534_RS02700, HMPREF0534_RS07625, HMPREF0534_RS03900, HMPREF0534_RS00070, b0849_missing, b1064_missing, b3610_missing, b1654_missing, LLMG_RS07755_missing, HMPREF0534_RS03595, HMPREF0534_RS00415, HMPREF0534_RS06655, b0684_missing, b3924_missing, HMPREF0534_RS03600, b2895_missing, HMPREF0534_RS04145, HMPREF0534_RS04940, HMPREF0534_RS09810, HMPREF0534_RS10100